Propanoate metabolism - Vibrio sp. D3
KEGG pathway vii00640
Organism: Vibrio sp. D3 (Prokaryotes > Bacteria > other Gammaproteobacteria > Vibrio)
The steps and any description are KEGG's general ones. This genome's genes are matched to them by orthology.
Only part of this genome's gene assignments is listed here.
Class: Metabolism > Carbohydrate metabolism

[Methylcitrate cycle (module M00982, complete in this genome)]
1. Oxaloacetate + Propanoyl-CoA <=> 2-Methylcitrate. 2-Methylcitrate + CoA <=> Propanoyl-CoA + Oxaloacetate + H2O (R00931, EC 2.3.3.5). Catalysed by 2-methylcitrate synthase: prpC (ACHFJ9_15905).
2. 2-Methylcitrate => 2-Methyl-trans-aconitate. 2-Methylcitrate <=> 2-Methyl-trans-aconitate + H2O (R11263, EC 4.2.1.117). Catalysed by 2-methylcitrate dehydratase (2-methyl-trans-aconitate forming): acnD (ACHFJ9_15900).
3. 2-Methyl-trans-aconitate <=> (Z)-But-2-ene-1,2,3-tricarboxylate (R11264, EC 5.3.3.-). Catalysed by 2-methylaconitate isomerase: prpF (ACHFJ9_15895).
4. (Z)-But-2-ene-1,2,3-tricarboxylate <=> (2S,3R)-3-Hydroxybutane-1,2,3-tricarboxylate. (2S,3R)-3-Hydroxybutane-1,2,3-tricarboxylate <=> (Z)-But-2-ene-1,2,3-tricarboxylate + H2O (R04425, EC 4.2.1.99). Catalysed by aconitate hydratase 2 / 2-methylisocitrate dehydratase: acnB (ACHFJ9_19885).
5. (2S,3R)-3-Hydroxybutane-1,2,3-tricarboxylate <=> Succinate. (2S,3R)-3-Hydroxybutane-1,2,3-tricarboxylate <=> Pyruvate + Succinate (R00409, EC 4.1.3.30). Catalysed by isocitrate/methylisocitrate lyase: aceA (ACHFJ9_10855); methylisocitrate lyase: prpB (ACHFJ9_15910).
6. Succinate => Fumarate. Quinone + Succinate <=> Hydroquinone + Fumarate (R02164, EC 1.3.5.1). Catalysed by succinate dehydrogenase flavoprotein subunit: sdhA (ACHFJ9_12280); succinate dehydrogenase membrane anchor subunit: sdhD (ACHFJ9_12275); succinate dehydrogenase flavoprotein subunit: frdA (ACHFJ9_21885); succinate dehydrogenase subunit C: frdC (ACHFJ9_21895); succinate dehydrogenase subunit D: frdD (ACHFJ9_21900).
7. Fumarate => (S)-Malate. Reaction R01082.
8. (S)-Malate => Oxaloacetate. (S)-Malate + NAD+ <=> Oxaloacetate + NADH + H+ (R00342, EC 1.1.1.37). Catalysed by malate dehydrogenase: mdh (ACHFJ9_09615).

[Further reactions]
- Propenoyl-CoA <=> 3-Hydroxypropionyl-CoA. 3-Hydroxypropionyl-CoA <=> Propenoyl-CoA + H2O (R03045, EC 4.2.1.17). Catalysed by 3-hydroxyacyl-CoA dehydrogenase / enoyl-CoA hydratase / 3-hydroxybutyryl-CoA epimerase: fadJ (ACHFJ9_18435); 3-hydroxyacyl-CoA dehydrogenase / enoyl-CoA hydratase / 3-hydroxybutyryl-CoA epimerase / enoyl-CoA isomerase: fadB (ACHFJ9_08140).
- Propanoyl-CoA <=> Propionyladenylate. Propionyladenylate + CoA <=> AMP + Propanoyl-CoA (R00926, EC 6.2.1.1). Catalysed by acetyl-CoA synthetase: acs (ACHFJ9_22055).
- Propionyladenylate <=> Propanoate. ATP + Propanoate <=> Diphosphate + Propionyladenylate (R01354, EC 6.2.1.1). Catalysed by acetyl-CoA synthetase: acs.
- Propanoyl phosphate <=> Propanoyl-CoA. Propanoyl-CoA + Orthophosphate <=> Propanoyl phosphate + CoA (R00921, EC 2.3.1.8). Catalysed by phosphate acetyltransferase: pta (ACHFJ9_17900).
- 2-Oxobutanoate <=> Propanoyl-CoA. 2-Oxobutanoate + CoA <=> Propanoyl-CoA + Formate (R06987, EC 2.3.1.54). Catalysed by formate C-acetyltransferase: pflB (ACHFJ9_13045).
- Thiamin diphosphate + 2-Oxobutanoate => 2-(alpha-Hydroxypropyl)thiamine diphosphate. 2-Oxobutanoate + Thiamin diphosphate <=> 2-(alpha-Hydroxypropyl)thiamine diphosphate + CO2 (R10996, EC 1.2.4.4). Catalysed by 2-oxoisovalerate dehydrogenase E1 component subunit alpha: pdhA (ACHFJ9_00235).
- 2-(alpha-Hydroxypropyl)thiamine diphosphate + Enzyme N6-(lipoyl)lysine <=> Enzyme N6-(S-propyldihydrolipoyl)lysine + Thiamin diphosphate (R10997, EC 1.2.4.4). Catalysed by 2-oxoisovalerate dehydrogenase E1 component subunit alpha: pdhA.
- Acetyl-CoA => Malonyl-CoA. ATP + Acetyl-CoA + HCO3- <=> ADP + Orthophosphate + Malonyl-CoA (R00742, EC 6.4.1.2). Catalysed by acetyl-CoA carboxylase, biotin carboxylase subunit: accC (ACHFJ9_22070); acetyl-CoA carboxylase carboxyl transferase subunit beta: accD (ACHFJ9_07145), accD (ACHFJ9_18350); acetyl-CoA carboxylase biotin carboxyl carrier protein: accB (ACHFJ9_22065).
- Succinate <=> Succinyl-CoA. ATP + Succinate + CoA <=> ADP + Orthophosphate + Succinyl-CoA (R00405, EC 6.2.1.5). Catalysed by succinyl-CoA synthetase alpha subunit: sucD (ACHFJ9_12305); succinyl-CoA synthetase beta subunit: sucC (ACHFJ9_12300).

[Modules complete in this genome]
- Methylcitrate cycle (M00982)
